Thiamine metabolism in Bacillus cereus BAG1X2 3
Subsystem of AGORA2 Bacillus cereus BAG1X2 3, a genome-scale metabolic model of Bacillus cereus BAG1X2 3, version 2.01. It holds 17 reactions and 25 genes.

1. 4-amino-5-hydroxymethyl-2-methylpyrimidine synthetase (AHMMPS)
   5-amino-1-(5-phospho-D-ribosyl)imidazole + H2O -> 4-Amino-5-hydroxymethyl-2-methylpyrimidine + glycolaldehyde + 0.5 O2 + phosphate  (cytosol)
   Genes: ICM_RS22865

2. hydroxymethylpyrimidine kinase (ATP) (HMPK1), EC 2.7.1.49
   4-Amino-5-hydroxymethyl-2-methylpyrimidine + ATP -> 4-Amino-2-methyl-5-phosphomethylpyrimidine + ADP + H+  (cytosol)
   Genes: ICM_RS00900

3. phosphomethylpyrimidine kinase (PMPK), EC 2.7.4.7
   4-Amino-2-methyl-5-phosphomethylpyrimidine + ATP -> 2-Methyl-4-amino-5-hydroxymethylpyrimidine diphosphate + ADP  (cytosol)
   Genes: 1053175.3.1291_18.peg

4. thiamine-phosphate diphosphorylase (TMPPP), EC 2.5.1.3
   2-Methyl-4-amino-5-hydroxymethylpyrimidine diphosphate + 4-Methyl-5-(2-phosphoethyl)-thiazole + H+ -> Diphosphate + Thiamin monophosphate  (cytosol)
   Genes: ICM_RS28390

5. thiamine-phosphate kinase (TMPK), EC 2.7.4.16
   ATP + Thiamin monophosphate -> ADP + Thiamine diphosphate  (cytosol)

6. Thiamin Pyrophosphatase (TDP), EC 3.6.1.-, 3.6.1.15
   H2O + Thiamine diphosphate -> H+ + phosphate + Thiamin monophosphate  (cytosol)
   Genes: WP_000815949.1

7. Thiamine-phosphate diphosphorylase (TMPPP_1)
   2-Methyl-4-amino-5-hydroxymethylpyrimidine diphosphate + 4-Methyl-5-[2-(phosphonooxy)ethyl]-1,3-thiazole-2-carboxylate + 2 H+ <-> CO2 + Diphosphate + Thiamin monophosphate  (cytosol)
   Genes: 1053175.3.373_5.peg

8. 4-amino-2-methyl-5-phosphomethylpyrimidine synthetase (AMPMS2)
   5-amino-1-(5-phospho-D-ribosyl)imidazole + H2O + NAD+ -> 4-Amino-2-methyl-5-phosphomethylpyrimidine + 2 Formate + 3 H+ + NADH  (cytosol)

9. 4-amino-2-methyl-5-phosphomethylpyrimidine synthetase (AMPMS3)
   5-amino-1-(5-phospho-D-ribosyl)imidazole + S-Adenosyl-L-methionine -> 4-Amino-2-methyl-5-phosphomethylpyrimidine + carbon monoxide + 5-Deoxyadenosine + Formate + 2 H+ + L-methionine  (cytosol)
   Genes: 1053175.3.5798_16.peg

10. Glycine oxidase (GLYO), EC 1.4.3.19
   Glycine + O2 -> Hydrogen peroxide + Iminoglycine  (cytosol)
   Genes: 1053175.3.1287.peg

11. Thiazole synthase (DXYTST)
   1-deoxy-D-xylulose 5-phosphate + Iminoglycine + Thiocarboxy-[ThiS protein] <-> 2-[(2R,5Z)-2-Carboxy-4-methylthiazol-5(2H)-ylidene]ethyl phosphate + 2 H2O + H+ + [ThiS protein]  (cytosol)
   Genes: 1053175.3.1289.peg

12. Glycine oxidase (GLYO1), EC 1.4.3.19, 1.4.3.3
   Glycine + H2O + O2 -> glyoxylate + Hydrogen peroxide + Ammonium  (cytosol)
   Genes: WP_016082797.1 or ICM_RS00880

13. tRNA uracil 4-sulfurtransferase (THII)
   Adenylyl-[ThiS protein] + S-sulfanylcysteine-[IscS protein] + NADPH <-> AMP + HS-[IscS protein] + NADP+ + Thiocarboxy-[ThiS protein]  (cytosol)
   Genes: 1053175.3.5238_21.peg

14. thiazole phosphate synthesis (THZPSN)
   ATP + L-cysteine + 1-deoxy-D-xylulose 5-phosphate + L-tyrosine -> 4-Hydroxy-benzyl alcohol + 4-Methyl-5-(2-phosphoethyl)-thiazole + L-alanine + AMP + CO2 + H2O + H+ + Diphosphate  (cytosol)
   Genes: ICM_RS00895 and ICM_RS00885 and (ICM_RS18975 or WP_016080188.1 or WP_001020767.1 or ICM_RS18795) and ICM_RS00890 and unknown genes

15. Thiamin Pyrophosphokinase (Ec 2.7.6.2) (TMDPK)
   ATP + Thiamin -> AMP + H+ + Thiamine diphosphate  (cytosol)
   Genes: ICM_RS16015

16. thiaminase (TMN), EC 3.5.99.2
   H2O + Thiamin -> 4-Amino-5-hydroxymethyl-2-methylpyrimidine + 4-Methyl-5-(2-hydroxyethyl)-thiazole + H+  (cytosol)
   Genes: ICM_RS09700 or (ICM_RS17080 or WP_016080401.1)

17. hydroxyethylthiazole kinase (HETZK), EC 2.7.1.50
   4-Methyl-5-(2-hydroxyethyl)-thiazole + ATP -> 4-Methyl-5-(2-phosphoethyl)-thiazole + ADP + H+  (cytosol)
   Genes: ICM_RS28385 or WP_016083677.1